Ether lipid metabolism in Mycobacterium sp. (strain Spyr1)
Subsystem of Path2Models BMID000000140578, a genome-scale metabolic model of Mycobacterium sp. (strain Spyr1). It holds 1 reaction and 1 gene.
The model assigns no subsystems; reactions are grouped by the KEGG pathway of their KEGG reaction, so a group may be only a fragment of its pathway. Arrows are two-way because the pipeline did not curate directions.

reaction | equation | compartment | EC | gene rule | PMID
1-Acyl-glycerone-3-phosphate:long-chain-alcohol O-3-phospho-2-oxopropanyltransferase | 1-acylglycerone 3-phosphate + fatty alcohol <-> Long-chain acid anion + O-alkylglycerone phosphate | intracellular | 2.5.1.26 | Mspyr1_22120 | -